One subsystem of Path2Models BMID000000142241, a genome-scale metabolic model of Leptospirillum ferriphilum (strain ML-04): 2 reactions and 2 genes.
The model assigns no subsystems; reactions are grouped by the KEGG pathway of their KEGG reaction, so a group may be only a fragment of its pathway. Arrows are two-way because the pipeline did not curate directions.

1. primary_alcohol:NAD+ oxidoreductase, EC 1.1.1.1, 1.1.1.71
   H(+) + NADH(2-) + aldehyde ⇌ NAD(+) + a primary alcohol  (intracellular)
   Genes: LFML04_0384

2. Palmitate:CoA ligase (AMP-forming), EC 6.2.1.12, 6.2.1.3
   diphosphate(3-) + AMP + palmitoyl-CoA ⇌ palmitate + CoA + ATP  (intracellular)
   Genes: LFML04_1011

Subsystem: Fatty acid degradation